Galactose metabolism in Limosilactobacillus reuteri MM2-3
Subsystem of Lactobacillus reuteri MM2-3 (Tjmoutinho/Lactobacillus), a genome-scale metabolic model of Limosilactobacillus reuteri MM2-3. It holds 15 reactions and 10 genes.
The model file names no subsystems; reactions are grouped by the subsystem or pathway that their identifiers have in BiGG, VMH, KEGG or MetaCyc, so a group may be only a fragment of its pathway.

1. UDPglucose 4-epimerase, EC 5.1.3.2
   UDP-glucose <=> UDP-galactose  (cytosol)
   Genes: 585517_._3_._peg_._1008

2. UDP-D-galactopyranose furanomutase, EC 5.4.99.9
   UDP-galactose <=> UDP-D-galacto-1,4-furanose  (cytosol)
   Genes: 585517_._3_._peg_._573

3. UTP:alpha-D-galactose-1-phosphate uridylyltransferase, EC 2.7.7.10
   UTP + D-Galactose 1-phosphate <=> PPi + UDP-galactose  (cytosol)
   Genes: 585517_._3_._peg_._231

4. D-Galactose 6-phosphate ketol-isomerase, EC 5.3.1.26
   6-Phospho-D-galactose <=> D-Tagatose 6-phosphate  (cytosol)
   Genes: 585517_._3_._peg_._1087

5. UTP:D-Tagatose 6-phosphate 1-phosphotransferase, EC 2.7.1.11
   UTP + D-Tagatose 6-phosphate <=> UDP + H+ + D-Tagatose 1,6-biphosphate  (cytosol)
   Genes: 585517_._3_._peg_._1684 or 585517_._3_._peg_._694

6. CTP:D-Tagatose 6-phosphate 1-phosphotransferase, EC 2.7.1.11
   CTP + D-Tagatose 6-phosphate <=> H+ + CDP + D-Tagatose 1,6-biphosphate  (cytosol)
   Genes: 585517_._3_._peg_._1684 or 585517_._3_._peg_._694

7. ATP:D-tagatose-6-phosphate 1-phosphotransferase, EC 2.7.1.11, 2.7.1.144, 2.7.1.56
   ATP + D-Tagatose 6-phosphate <=> ADP + H+ + D-Tagatose 1,6-biphosphate  (cytosol)
   Genes: (585517_._3_._peg_._1684 or 585517_._3_._peg_._694) or 585517_._3_._peg_._232

8. ITP:D-Tagatose 6-phosphate 1-phosphotransferase, EC 2.7.1.11
   ITP + D-Tagatose 6-phosphate <=> H+ + IDP + D-Tagatose 1,6-biphosphate  (cytosol)
   Genes: 585517_._3_._peg_._1684 or 585517_._3_._peg_._694

9. a-galactosidase (stachyose), EC 3.2.1.22
   H2O + Stachyose => Galactose + Melitose  (cytosol)
   Genes: 585517_._3_._peg_._824

10. melibiose galactohydrolase, EC 3.2.1.22
   H2O + Melibiose <=> D-Glucose + Galactose  (cytosol)
   Genes: 585517_._3_._peg_._824

11. ATP:D-galactose 1-phosphotransferase, EC 2.7.1.6
   ATP + Galactose <=> ADP + H+ + D-Galactose 1-phosphate  (cytosol)
   Genes: 585517_._3_._peg_._232

12. Raffinose galactohydrolase, EC 3.2.1.22
   H2O + Melitose => Sucrose + Galactose  (cytosol)
   Genes: 585517_._3_._peg_._824

13. sucrose glucohydrolase, EC 3.2.1.10, 3.2.1.20, 3.2.1.48
   H2O + Sucrose => D-Glucose + D-Fructose  (cytosol)
   Genes: 585517_._3_._peg_._489

14. 2-dehydro-3-deoxy-D-galactonate-6-phosphate D-glyceraldehyde-3-phosphate-lyase (pyruvate-forming), EC 4.1.2.21, 4.1.2.55
   2-Dehydro-3-deoxy-D-galactonate 6-phosphate <=> Pyruvate + Glyceraldehyde3-phosphate  (cytosol)
   Genes: 585517_._3_._peg_._1692

15. rxn03838, EC 3.2.1.22
   H2O + Manninotriose => Galactose + Melibiose  (cytosol)
   Genes: 585517_._3_._peg_._824